Pentose phosphate pathway in Staphylococcus aureus A9635
Subsystem of AGORA2 Staphylococcus aureus A9635, a genome-scale metabolic model of Staphylococcus aureus A9635, version 2.01. It holds 21 reactions and 21 genes.

1. Deoxyribokinase (DRBK), EC 2.7.1.15
   ATP + 2-deoxy-D-ribose -> 2-deoxy-D-ribose 5-phosphate(2-) + ADP + H+  (cytosol)
   Genes: SALG_RS17020

2. 2-Deoxy-D-ribose-5-phosphate acetaldehyde-lyase (DRPAr), EC 4.1.2.4
   2-deoxy-D-ribose 5-phosphate(2-) <-> Acetaldehyde + Glyceraldehyde 3-phosphate  (cytosol)
   Genes: SALG_RS14815 or SALG_RS07455

3. Transaldolase (TALA), EC 2.2.1.2
   Glyceraldehyde 3-phosphate + Sedoheptulose 7-phosphate <-> D-Erythrose 4-phosphate + D-Fructose 6-phosphate  (cytosol)
   Genes: 553583.3.270_41.peg

4. Sedoheptulose 1,7-bisphosphate D-glyceraldehyde-3-phosphate-lyase (FBA3), EC 4.1.2.13
   Sedoheptulose 1,7-bisphosphate <-> Dihydroxyacetone phosphate + D-Erythrose 4-phosphate  (cytosol)
   Genes: SALG_RS07520 or SALG_RS13265

5. Transketolase (TKT2), EC 2.2.1.1
   D-Erythrose 4-phosphate + D-xylulose 5-phosphate(2-) <-> D-Fructose 6-phosphate + Glyceraldehyde 3-phosphate  (cytosol)
   Genes: 553583.3.1721_43.peg or 553583.3.1722_44.peg or 553583.3.2339_42.peg

6. Transketolase (TKT1), EC 2.2.1.1
   alpha-D-Ribose 5-phosphate + D-xylulose 5-phosphate(2-) <-> Glyceraldehyde 3-phosphate + Sedoheptulose 7-phosphate  (cytosol)
   Genes: 553583.3.1721_43.peg or 553583.3.1722_44.peg or 553583.3.2339_42.peg

7. ATPSedoheptulose 7-phosphate 1-phosphotransferase (PFK_3), EC 2.7.1.11
   ATP + Sedoheptulose 7-phosphate -> ADP + H+ + Sedoheptulose 1,7-bisphosphate  (cytosol)
   Genes: SALG_RS14075

8. 2-Deoxy-D-Ribose 1-Phosphate 1, 5-Phosphomutase Ec:5.4.2.7 (r0570)
   2-Deoxy-D-ribose 1-phosphate <-> 2-deoxy-D-ribose 5-phosphate(2-)  (cytosol)
   Genes: SALG_RS14820

9. beta-D-Glucose-6-phosphateNADP+ 1-oxoreductase (G6PBDH), EC 1.1.1.49
   beta-D-glucose 6-phosphate + NADP+ <-> 6-phospho-D-glucono-1,5-lactone + H+ + NADPH  (cytosol)
   Genes: 553583.3.670_46.peg

10. 6-Phosphogluconolactonase (PGL), EC 3.1.1.31
   6-phospho-D-glucono-1,5-lactone + H2O -> 6-Phospho-D-gluconate + H+  (cytosol)
   Genes: 553583.3.518_32.peg

11. Phosphogluconate Dehydrogenase (GND), EC 1.1.1.351, 1.1.1.44
   6-Phospho-D-gluconate + NADP+ -> CO2 + NADPH + D-ribulose 5-phosphate(2-)  (cytosol)
   Genes: 553583.3.675_18.peg

12. Ribulose 5-Phosphate 3-Epimerase (RPE), EC 5.1.3.1
   D-ribulose 5-phosphate(2-) <-> D-xylulose 5-phosphate(2-)  (cytosol)
   Genes: SALG_RS12095

13. Ribose-5-Phosphate Isomerase (RPI), EC 5.3.1.6
   alpha-D-Ribose 5-phosphate <-> D-ribulose 5-phosphate(2-)  (cytosol)
   Genes: SALG_RS11980

14. glucose 6-phosphate dehydrogenase (G6PDH2)
   D-Glucose 6-phosphate + NADP+ -> 6-phospho-D-glucono-1,5-lactone + H+ + NADPH  (cytosol)
   Genes: 553583.3.670_46.peg

15. gluconokinase (GNK), EC 2.7.1.12
   ATP + D-gluconate -> 6-Phospho-D-gluconate + ADP + H+  (cytosol)
   Genes: SALG_RS18410

16. Phosphopentomutase (PPM), EC 5.4.2.-, 5.4.2.2, 5.4.2.7
   alpha-D-Ribose 1-phosphate <-> alpha-D-Ribose 5-phosphate  (cytosol)
   Genes: SALG_RS14820

17. Phosphoribosylpyrophosphate Synthetase (PRPPS), EC 2.7.6.1
   ATP + alpha-D-Ribose 5-phosphate <-> AMP + H+ + 5-Phospho-alpha-D-ribose 1-diphosphate  (cytosol)
   Genes: SALG_RS15925

18. Ribokinase (RBK), EC 2.7.1.15
   ATP + D-ribose -> ADP + H+ + alpha-D-Ribose 5-phosphate  (cytosol)
   Genes: SALG_RS17020

19. D-Ribulokinase (RBK_D), EC 2.7.1.47
   ATP + D-ribulose -> ADP + H+ + D-ribulose 5-phosphate(2-)  (cytosol)
   Genes: SALG_RS06090

20. L-ribulokinase (L-ribulose) (RBK_L1), EC 2.7.1.16
   ATP + L-Ribulose -> ADP + H+ + L-Ribulose 5-phosphate  (cytosol)
   Genes: SALG_RS06090

21. Xylitol Dehydrogenase (D-Xyulose-Forming) (XYLTD_Dr), EC 1.1.1.9
   NAD+ + xylitol <-> H+ + NADH + D-xylulose  (cytosol)
   Genes: SALG_RS17085 or SALG_RS17105

Genes: SALG_RS17020, SALG_RS14815, SALG_RS07455, SALG_RS07520, SALG_RS13265, 553583.3.670_46.peg, 553583.3.675_18.peg, SALG_RS18410, SALG_RS14075, 553583.3.518_32.peg, SALG_RS14820, SALG_RS15925, SALG_RS06090, SALG_RS12095, SALG_RS11980, 553583.3.270_41.peg, 553583.3.1721_43.peg, 553583.3.1722_44.peg, 553583.3.2339_42.peg, SALG_RS17085, SALG_RS17105